AGORA2 Campylobacter coli 132 6: Valine, leucine, and isoleucine metabolism
Organism: Campylobacter coli 132 6
26 reactions and 17 genes.

1. acyl-CoA dehydrogenase (Isobutiryl-CoA), EC 1.3.8.1
   2 isobutyryl-CoA(4-) + O2 => 2 2-Methylprop-2-enoyl-CoA + 2 H2O  (cytosol)
   Genes: CCO5_RS04675

2. dihydroxy-acid dehydratase (2,3-dihydroxy-3-methylbutanoate), EC 4.2.1.9
   (R)-2,3-Dihydroxy-3-methylbutanoate => 3-methyl-2-oxobutanoate + H2O  (cytosol)
   Genes: 887282.3.313.peg

3. 3-methyl-2-oxobutanoate synthase, EC 2.3.3.13, 4.1.3.12
   3-Carboxy-3-hydroxy-4-methylpentanoate + CoA + H+ <=> 3-methyl-2-oxobutanoate + Acetyl-CoA + H2O  (cytosol)
   Genes: 887282.3.1010.peg

4. Valine Transaminase, EC 2.6.1.42, 2.6.1.6
   2-Oxoglutarate + L-valine <=> 3-methyl-2-oxobutanoate + L-glutamate  (cytosol)
   Genes: 887282.3.926_18.peg

5. Isoleucine Transaminase, EC 2.6.1.42
   2-Oxoglutarate + L-isoleucine <=> 3-methyl-2-oxopentanoate + L-glutamate  (cytosol)
   Genes: 887282.3.926_18.peg

6. 2-oxoisovalerate dehydrogenase (acylating; 3-methyl-2-oxopentanoate), EC 1.2.1.25
   3-methyl-2-oxopentanoate + CoA + NAD+ => 2-methylbutanoyl-CoA(4-) + CO2 + NADH  (cytosol)

7. (S)-2-methylbutanoyl-CoA:oxygen 2,3-oxidoreductase, EC 1.3.8.1
   2 2-methylbutanoyl-CoA(4-) + O2 => 2 2-methylcrotonoyl-CoA(4-) + 2 H2O  (cytosol)
   Genes: CCO5_RS04675

8. Leucine Transaminase, EC 2.6.1.42, 2.6.1.6, 2.6.1.67
   2-Oxoglutarate + L-leucine <=> 4-methyl-2-oxopentanoate + L-glutamate  (cytosol)
   Genes: 887282.3.926_18.peg

9. 2-oxoisovalerate dehydrogenase (acylating; 4-methyl-2-oxopentaoate), EC 1.2.1.25
   4-methyl-2-oxopentanoate + CoA + NAD+ <=> CO2 + Isovaleryl-CoA + NADH  (cytosol)

10. 3 hydroxyisobutyrate dehydrogenase, EC 1.1.1.31
   3-hydroxy-2-methylpropanoate + NAD+ => 2-methyl-3-oxopropanoate + H+ + NADH  (cytosol)
   Genes: WP_002792712.1

11. (2R,3S)-3-methylmalate:NAD+ oxidoreductase
   D-erythro-3-Methylmalate + NAD+ => 2-Oxobutanoate + CO2 + NADH  (cytosol)
   Genes: 887282.3.1009.peg

12. (S)-2-Aceto-2-hydroxybutanoate pyruvate-lyase (carboxylating), EC 2.2.1.6
   2-Oxobutanoate + Hydroxy ethyl Thiamin diphosphate <=> (S)-2-Aceto-2-hydroxybutanoate + Thiamine diphosphate  (cytosol)
   Genes: 887282.3.1244_6.peg or 887282.3.1245_7.peg

13. (S)-2-Aceto-2-hydroxybutanoate isomerase, EC 1.1.1.86, 5.4.99.3
   (S)-2-Aceto-2-hydroxybutanoate <=> (R)-3-Hydroxy-3-methyl-2-oxopentanoate  (cytosol)
   Genes: (CCO5_RS02370 or WP_002806714.1) or (WP_002806714.1 or CCO5_RS02370)

14. (R)-2,3-Dihydroxy-3-methylpentanoate:NADP+ oxidoreductase, EC 1.1.1.86
   (R)-2,3-Dihydroxy-3-methylpentanoate + NADP+ <=> (R)-3-Hydroxy-3-methyl-2-oxopentanoate + H+ + NADPH  (cytosol)
   Genes: (WP_002806714.1 or CCO5_RS02370) or (WP_002806714.1 or CCO5_RS02370)

15. ketol-acid reductoisomerase (2-Acetolactate), EC 1.1.1.86
   (S)-2-Aceto-2-hydroxybutanoate + H+ + NADPH <=> (R)-2,3-Dihydroxy-3-methylpentanoate + NADP+  (cytosol)
   Genes: 887282.3.1152.peg

16. Dihydroxy-acid dehydratase (2,3-dihydroxy-3-methylpentanoate), EC 4.2.1.9
   (R)-2,3-Dihydroxy-3-methylpentanoate => 3-methyl-2-oxopentanoate + H2O  (cytosol)
   Genes: 887282.3.313.peg

17. pyruvatethiamin diphosphate acetaldehydetransferase, EC 2.2.1.6
   H+ + Pyruvate + Thiamine diphosphate => CO2 + Hydroxy ethyl Thiamin diphosphate  (cytosol)
   Genes: (CCO5_RS01915 and (CCO5_RS01910 or WP_002782017.1)) or FOC43_RS01170 [WP_002777609.1]

18. 2-Acetolactate pyruvate-lyase (carboxylating), EC 2.2.1.6
   (S)-2-Acetolactate + Thiamine diphosphate <=> Hydroxy ethyl Thiamin diphosphate + Pyruvate  (cytosol)
   Genes: 887282.3.1244_6.peg or 887282.3.1245_7.peg

19. acetolactate synthase, EC 2.2.1.6
   H+ + 2 Pyruvate => (S)-2-Acetolactate + CO2  (cytosol)
   Genes: FOC43_RS01170 [WP_002777609.1]

20. (S)-2-Acetolactate isomerase, EC 5.4.99.3, 1.1.1.86
   (S)-2-Acetolactate <=> 2-Oxo-3-hydroxyisovalerate  (cytosol)
   Genes: 887282.3.1152.peg

21. ketol-acid reductoisomerase (2,3-dihydroxy-3-methylbutanoate), EC 1.1.1.86
   (R)-2,3-Dihydroxy-3-methylbutanoate + NADP+ <=> 2-Oxo-3-hydroxyisovalerate + H+ + NADPH  (cytosol)
   Genes: 887282.3.1152.peg

22. ketol-acid reductoisomerase (2,3-dihydroxy-3-methylbutanoate), EC 1.1.1.86
   (R)-2,3-Dihydroxy-3-methylbutanoate + NADP+ <=> (S)-2-Acetolactate + H+ + NADPH  (cytosol)
   Genes: 887282.3.1152.peg

23. 3-isopropylmalate dehydrogenase (EC 1.1.1.85)
   3-Carboxy-2-hydroxy-4-methylpentanoate + NAD+ <=> 3-Carboxy-4-methyl-2-oxopentanoate + H+ + NADH  (cytosol)
   Genes: 887282.3.1009.peg

24. 2-Oxo-4-methyl-3-carboxypentanoate decarboxylation, EC 1.1.1.85
   3-Carboxy-4-methyl-2-oxopentanoate + H+ => 4-methyl-2-oxopentanoate + CO2  (cytosol)

25. 3-isopropylmalate dehydratase, EC 4.2.1.33
   3-Carboxy-2-hydroxy-4-methylpentanoate <=> 2-Isopropylmaleate + H2O  (cytosol)
   Genes: 887282.3.1007_16.peg or 887282.3.1008_15.peg

26. 2-isopropylmalate hydratase, EC 4.2.1.33
   2-Isopropylmaleate + H2O <=> 3-Carboxy-3-hydroxy-4-methylpentanoate  (cytosol)
   Genes: 887282.3.1007_16.peg or 887282.3.1008_15.peg

Genes: WP_002806714.1, CCO5_RS02370, 887282.3.1010.peg, 887282.3.1244_6.peg, 887282.3.1245_7.peg, FOC43_RS01170, CCO5_RS01915, CCO5_RS01910, WP_002782017.1, CCO5_RS04675, 887282.3.1152.peg, 887282.3.313.peg, WP_002792712.1, 887282.3.926_18.peg, 887282.3.1009.peg, 887282.3.1007_16.peg, 887282.3.1008_15.peg